# Bacterial secretion system - Vibrio sp. HB236076
KEGG pathway vih03070
Organism: Vibrio sp. HB236076 (Prokaryotes > Bacteria > other Gammaproteobacteria > Vibrio)
Genes are placed on KEGG's reference pathway by orthology. The organism may not use every step.
Only part of this genome's gene assignments is listed here.
Class: Environmental Information Processing > Membrane transport

Gram-negative bacteria secrete a wide range of proteins whose functions include biogenesis of organelles, such as pilli and flagella, nutrient acquisition, virulence, and efflux of drugs and other toxins. Six distinct secretion systems have been shown to mediate protein export through the inner and outer membranes of Gram-negative bacteria. These pathways are highly conserved throughout the Gram-negative bacterial species. In Gram-positive bacteria, secreted proteins are commonly translocated across the single membrane by the Sec pathway or the two-arginine (Tat) pathway.

Genes:
  gspC (AB0763_00505): general secretion pathway protein C [K02452]
  gspD (AB0763_00510): general secretion pathway protein D [K02453]
  gspE (AB0763_00515): general secretion pathway protein E [K02454; EC 7.4.2.8]
  gspF (AB0763_00520): general secretion pathway protein F [K02455]
  gspG (AB0763_00525): general secretion pathway protein G [K02456]
  gspH (AB0763_00530): general secretion pathway protein H [K02457]
  gspI (AB0763_00535): general secretion pathway protein I [K02458]
  gspJ (AB0763_00540): general secretion pathway protein J [K02459]
  gspK (AB0763_00545): general secretion pathway protein K [K02460]
  gspL (AB0763_00550): general secretion pathway protein L [K02461]
  AB0763_00555: type II secretion system protein M [K02462]
  secA (AB0763_03500): preprotein translocase subunit SecA [K03070; EC 7.4.2.8]
  secB (AB0763_00915): preprotein translocase subunit SecB [K03071]
  secE (AB0763_12415): preprotein translocase subunit SecE [K03073]
  secF (AB0763_10670): preprotein translocase subunit SecF [K03074]
  secG (AB0763_10875): preprotein translocase subunit SecG [K03075]
  secY (AB0763_01320): preprotein translocase subunit SecY [K03076]
  ffh (AB0763_11150): signal recognition particle subunit SRP54 [K03106; EC 3.6.5.4]
  ftsY (AB0763_12680): fused signal recognition particle receptor [K03110]
  tatA (AB0763_00390): sec-independent protein translocase protein TatA [K03116]
  tatB (AB0763_00395): sec-independent protein translocase protein TatB [K03117]
  tatC (AB0763_00400): sec-independent protein translocase protein TatC [K03118]
  yajC (AB0763_10680): preprotein translocase subunit YajC [K03210]
  yidC (AB0763_13260): YidC/Oxa1 family membrane protein insertase [K03217]
  tolC (AB0763_03315): outer membrane protein [K12340]
